Glycine and Serine Metabolism in an organism or community that the file does not name
Subsystem of E3M18 (sirno/niche_expansion_data), a genome-scale metabolic model of an organism or community that the file does not name. It holds 9 reactions and 12 genes.
The model file names no subsystems; reactions are grouped by the subsystem or pathway that their identifiers have in BiGG, VMH, KEGG or MetaCyc, so a group may be only a fragment of its pathway.

1. D-serine dehydrogenase (DSERDHr)
   NADP+ + D-Serine <-> 2-Aminomalonate semialdehyde + H+ + NADPH  (cytosol)
   Genes: SEED_fig_6666666_289143_peg_527

2. L-serine dehydrogenase (LSERDHr), EC 1.1.1.276
   NADP+ + L-Serine <-> 2-Aminomalonate semialdehyde + H+ + NADPH  (cytosol)
   Genes: SEED_fig_6666666_289143_peg_527

3. Glycerate kinase (GLYCK2), EC 2.7.1.31
   ATP + (R)-Glycerate -> D-Glycerate 2-phosphate + ADP + H+  (cytosol)
   Genes: SEED_fig_6666666_289143_peg_4107

4. Phosphoglycerate dehydrogenase (PGCD), EC 1.1.1.95
   3-Phospho-D-glycerate + NAD+ -> 3-Phosphohydroxypyruvate + H+ + NADH  (cytosol)
   Genes: SEED_fig_6666666_289143_peg_1296 or SEED_fig_6666666_289143_peg_3859 or SEED_fig_6666666_289143_peg_4558 or SEED_fig_6666666_289143_peg_944

5. Phosphoserine transaminase (PSERT), EC 2.6.1.52
   3-Phosphohydroxypyruvate + L-Glutamate -> 2-Oxoglutarate + O-Phospho-L-serine  (cytosol)
   Genes: SEED_fig_6666666_289143_peg_943

6. Phosphoserine phosphatase (L-serine) (PSP_L), EC 3.1.3.3
   H2O + O-Phospho-L-serine -> Phosphate + L-Serine  (cytosol)

7. Glycine hydroxymethyltransferase, reversible (GHMT2r), EC 2.1.2.1
   L-Serine + 5,6,7,8-Tetrahydrofolate <-> Glycine + H2O + 5,10-Methylenetetrahydrofolate  (cytosol)
   Genes: SEED_fig_6666666_289143_peg_3040

8. Glycine C-acetyltransferase (GLYAT), EC 2.3.1.37
   Acetyl-CoA + Glycine <-> L-2-Amino-3-oxobutanoate + CoA  (cytosol)
   Genes: SEED_fig_6666666_289143_peg_4561 or SEED_fig_6666666_289143_peg_4978

9. L-serine deaminase (SERD_L), EC 4.3.1.19
   L-Serine -> Ammonium + Pyruvate  (cytosol)
   Genes: SEED_fig_6666666_289143_peg_2673 or SEED_fig_6666666_289143_peg_4228

Genes: SEED_fig_6666666_289143_peg_527, SEED_fig_6666666_289143_peg_3040, SEED_fig_6666666_289143_peg_4561, SEED_fig_6666666_289143_peg_4978, SEED_fig_6666666_289143_peg_4107, SEED_fig_6666666_289143_peg_1296, SEED_fig_6666666_289143_peg_3859, SEED_fig_6666666_289143_peg_4558, SEED_fig_6666666_289143_peg_944, SEED_fig_6666666_289143_peg_943, SEED_fig_6666666_289143_peg_2673, SEED_fig_6666666_289143_peg_4228